Organism: Caenorhabditis elegans
Category: Metabolic

## Description
A triglyceride (TG, triacylglycerol, TAG, or triacylglyceride) is an ester derived from glycerol and three fatty acids. Triglycerides are the main constituents of body fat in humans and other animals, as well as vegetable fat (Wikipedia). De novo biosynthesis of triglycerides is also known as the phosphatidic acid pathway. All membrane-localized enzymes are coloured dark green in the image. First, dihydroxyacetone phosphate (or glycerone phosphate) from glycolysis is used by the cytoplasmic enzyme glycerol-3-phosphate dehydrogenase [NAD(+)] to synthesize sn-glycerol 3-phosphate. Second, the mitochondrial outer membrane enzyme glycerol-3-phosphate acyltransferase esterifies an acyl-group to the sn-1 position of sn-glycerol 3-phosphate to form 1-acyl-sn-glycerol 3-phosphate (lysophosphatidic acid or LPA). The next three steps are localized to the endoplasmic reticulum membrane. The enzyme 1-acyl-sn-glycerol-3-phosphate acyltransferase converts LPA into phosphatidic acid (1,2-diacyl-sn-glycerol 3-phosphate) by esterifying an acyl-group to the sn-2 position of the glycerol backbone. Next, phosphatidate phosphatase catalyzes the conversion of phosphatidic acid into diacylglycerol. Last, the enzyme diacylglycerol O-acyltransferase synthesizes triacylglycerol from diacylglycerol and a fatty acyl-CoA.

## Proteins
Probable glycerol-3-phosphate dehydrogenase 2 (gpdh-2, P34517); O-acyltransferase (mboa-2, Q9NCE1); LiPIN (Mammalian lipodystrophy associated) homolog (lpin-1, Q9XXT5); Putative 1-acyl-sn-glycerol-3-phosphate acyltransferase acl-1 (acl-1, Q93841); Probable glycerol-3-phosphate acyltransferase, mitochondrial (acl-6, Q22949)

## Metabolites
Coenzyme A; DG(16:0/18:0/0:0); Dihydroxyacetone phosphate; Glycerol 3-phosphate; Hydrogen Ion; LPA(16:0/0:0); NAD; NADH; PA(16:0/18:0); Palmityl-CoA; Phosphate; Stearoyl-CoA; TG(16:0/18:0/18:0)[iso3]; Water

## Reactions
1. NADH + Dihydroxyacetone phosphate + Hydrogen Ion => NAD + Glycerol 3-phosphate; catalyst: Glycerol-3-phosphate dehydrogenase [NAD(+)], cytoplasmic (gpdh-2)
2. Palmityl-CoA + Glycerol 3-phosphate => Coenzyme A + LPA(16:0/0:0); catalyst: Probable glycerol-3-phosphate acyltransferase, mitochondrial (acl-6)
3. Transport: LPA(16:0/0:0) [Mitochondrial Outer Membrane] => LPA(16:0/0:0) [Endoplasmic Reticulum Membrane]
4. Stearoyl-CoA + LPA(16:0/0:0) => Coenzyme A + PA(16:0/18:0); catalyst: Putative 1-acyl-sn-glycerol-3-phosphate acyltransferase acl-1 (acl-1)
5. Water + PA(16:0/18:0) => DG(16:0/18:0/0:0) + Phosphate; catalyst: LiPIN (Mammalian lipodystrophy associated) homolog (lpin-1)
6. Stearoyl-CoA + DG(16:0/18:0/0:0) => Coenzyme A + TG(16:0/18:0/18:0)[iso3]; catalyst: O-acyltransferase (mboa-2)

## Linked pathways
Glycolysis via Dihydroxyacetone phosphate

Pathway: De Novo Triacylglycerol Biosynthesis TG(16:0/18:0/18:0) (SMP0085766, PW086785)